Organism: Acinetobacter baylyi (strain ATCC 33305 / BD413 / ADP1)
Category: Metabolite Pathway / Metabolic
Propagated by homology from SMP0641351

Description:
Phospholipids are membrane components in E. coli. The major phospholipids of E. coli are phosphatidylethanolamine, phosphatidylglycerol, and cardiolipin. All phospholipids contain sn-glycerol-3-phosphate esterified with fatty acids at the sn-1 and sn-2 positions. The reaction starts from a glycerone phosphate (dihydroxyacetone phosphate) produced in glycolysis. The glycerone phosphate is transformed into an sn-glycerol 3-phosphate (glycerol 3 phosphate) by NADPH-driven glycerol-3-phosphate dehydrogenase. sn-Glycerol 3-phosphate is transformed to a 1-acyl-sn-glycerol 3-phosphate (lysophosphatidic acid). This can be achieved by an sn-glycerol-3-phosphate acyltransferase that interacts either with a long-chain acyl-CoA or with an acyl-[acp]. The 1-acyl-sn-glycerol 3-phosphate is transformed into a 1,2-diacyl-sn-glycerol 3-phosphate (phosphatidic acid) through a 1-acylglycerol-3-phosphate O-acyltransferase. This compound is then converted into a CPD-diacylglycerol through a CTP phosphatidate cytididyltransferase. CPD-diacylglycerol can be transformed either into an L-1-phosphatidylserine or an L-1-phosphatidylglycerol-phosphate through a phosphatidylserine synthase or a phosphatidylglycerophosphate synthase, respectively. The L-1-phosphatidylserine transforms into L-1-phosphatidylethanolamine through a phosphatidylserine decarboxylase. On the other hand, L-1-phosphatidylglycerol-phosphate gets transformed into an L-1-phosphatidyl-glycerol through a phosphatidylglycerophosphatase. These 2 products combine to produce a cardiolipin and an ethanolamine. The L-1 phosphatidyl-glycerol can also interact with cardiolipin synthase resulting in a glycerol and a cardiolipin.

Pathway: Cardiolipin Biosynthesis CL(10:0(3-OH)/15:0cycw5/10:0(3-OH)/15:0cycw5) (SMP0672039)